Cardiolipin Biosynthesis CL(i-14:0/a-17:0/i-14:0/i-15:0) (SMP0061581, PW062533)

Organism: Homo sapiens
Category: Disease

Summary:
Cardiolipin (CL) is an important component of the inner mitochondrial membrane where it constitutes about 20% of the total lipid composition. It is essential for the optimal function of numerous enzymes that are involved in mitochondrial energy metabolism. (Wikipedia) Cardiolipin biosynthesis occurs mainly in the mitochondria, but there also exists an alternative synthesis route for CDP-diacylglycerol that takes place in the endoplasmic reticulum. This second route may supplement this pathway. All membrane-localized enzymes are coloured dark green in the image. First, dihydroxyacetone phosphate (or glycerone phosphate) from glycolysis is used by the cytosolic enzyme glycerol-3-phosphate dehydrogenase [NAD(+)] to synthesize sn-glycerol 3-phosphate. Second, the mitochondrial outer membrane enzyme glycerol-3-phosphate acyltransferase esterifies an acyl-group to the sn-1 position of sn-glycerol 3-phosphate to form 1-acyl-sn-glycerol 3-phosphate (lysophosphatidic acid or LPA). Third, the enzyme 1-acyl-sn-glycerol-3-phosphate acyltransferase converts LPA into phosphatidic acid (PA or 1,2-diacyl-sn-glycerol 3-phosphate) by esterifying an acyl-group to the sn-2 position of the glycerol backbone. PA is then transferred to the inner mitochondrial membrane to continue cardiolipin synthesis. Fourth, magnesium-dependent phosphatidate cytidylyltransferase catalyzes the conversion of PA into CDP-diacylglycerol. Fifth, CDP-diacylglycerol--glycerol-3-phosphate 3-phosphatidyltransferase synthesizes phosphatidylglycerophosphate (PGP). Sixth, phosphatidylglycerophosphatase and protein-tyrosine phosphatase dephosphorylates PGP to form phosphatidylglycerol (PG). Last, cardiolipin synthase catalyzes the synthesis of cardiolipin by transferring a phosphatidyl group from a second CDP-diacylglycerol to PG. It requires a divalent metal cation cofactor. Newly synthesized cardiolipins undergo remodeling, a process carried out by the enzyme tafazzin. A mutated tafazzin gene disrupts this post-synthetic remodeling and causes Barth syndrome (BTHS), an X-linked human disease (PMID: 16973164). BTHS patients seem to lack acyl specificity and consequently, many potential cardiolipin species can exist (PMID: 16226238).

Steps:
1. NADH + Dihydroxyacetone phosphate + Hydrogen Ion => NAD + Glycerol 3-phosphate; enzyme: Glycerol-3-phosphate dehydrogenase [NAD(+)], cytoplasmic (GPD1)
2. Isotetradecanoyl-CoA + Glycerol 3-phosphate => Coenzyme A + LPA(i-14:0/0:0); enzyme: Glycerol-3-phosphate acyltransferase 1, mitochondrial (GPAM)
3. LPA(i-14:0/0:0) + Anteisoheptadecanoyl-CoA => Coenzyme A + PA(i-14:0/a-17:0); enzyme: 1-acyl-sn-glycerol-3-phosphate acyltransferase epsilon (AGPAT5)
4. PA(i-14:0/a-17:0) + Cytidine triphosphate => CDP-DG(i-14:0/a-17:0) + Pyrophosphate; enzyme: Phosphatidate cytidylyltransferase 2 (CDS2); EC 2.7.7.41
5. CDP-DG(i-14:0/a-17:0) + Glycerol 3-phosphate => Cytidine monophosphate + PGP(i-14:0/a-17:0); enzyme: CDP-diacylglycerol--glycerol-3-phosphate 3-phosphatidyltransferase, mitochondrial (PGS1); EC 2.7.8.5
6. Water + PGP(i-14:0/a-17:0) => PG(i-14:0/a-17:0) + Phosphate; enzyme: Phosphatidylglycerophosphatase and protein-tyrosine phosphatase 1 (PTPMT1)
7. PG(i-14:0/a-17:0) + CDP-DG(i-14:0/i-15:0) => Cytidine monophosphate + CL(i-14:0/a-17:0/i-14:0/i-15:0); enzyme: Cardiolipin synthase (CRLS1)

Linked pathways:
Glycolysis via Dihydroxyacetone phosphate

Proteins:
Phosphatidate cytidylyltransferase 2 (CDS2, O95674); Cardiolipin synthase (CRLS1, Q9UJA2); CDP-diacylglycerol--glycerol-3-phosphate 3-phosphatidyltransferase, mitochondrial (PGS1, Q32NB8); Glycerol-3-phosphate acyltransferase 1, mitochondrial (GPAM, Q9HCL2); Glycerol-3-phosphate dehydrogenase [NAD(+)], cytoplasmic (GPD1, P21695); Phosphatidylglycerophosphatase and protein-tyrosine phosphatase 1 (PTPMT1, Q8WUK0); 1-acyl-sn-glycerol-3-phosphate acyltransferase epsilon (AGPAT5, Q9NUQ2)

Metabolites:
Anteisoheptadecanoyl-CoA; CDP-DG(i-14:0/a-17:0); CDP-DG(i-14:0/i-15:0); CL(i-14:0/a-17:0/i-14:0/i-15:0); Coenzyme A; Cytidine monophosphate; Cytidine triphosphate; Dihydroxyacetone phosphate; Glycerol 3-phosphate; Hydrogen Ion; Isotetradecanoyl-CoA; LPA(i-14:0/0:0); NAD; NADH; PA(i-14:0/a-17:0); PG(i-14:0/a-17:0); PGP(i-14:0/a-17:0); Phosphate; Pyrophosphate; Water

References:
PMID 16678169, PMID 21173190, PMID 22409430, PMID 18238778, PMID 16460752, PMID 24549054, PMID 7772607, PMID 14702039, PMID 17974005